One subsystem of 28088.5 (emmamglass/ProbioticsAndWomensHealth), a genome-scale metabolic model of Legionella wadsworthii: 16 reactions and 19 genes.
The model file names no subsystems; reactions are grouped by the subsystem or pathway that their identifiers have in BiGG, VMH, KEGG or MetaCyc, so a group may be only a fragment of its pathway.
Gene identifiers with a prefix, such as lcj:NCTC11976_00050, appear to be sequence matches in KEGG and can belong to other species.

- beta-D-Glucose 6-phosphate + NADP <=> 6-phospho-D-glucono-1-5-lactone + NADPH + H+ in the cytosol. 6-phosphoglucose dehydrogenase (EC 1.1.1.49), encoded by lcj:NCTC11976_00050.
- H2O + 6-phospho-D-glucono-1-5-lactone <=> H+ + 6-Phospho-D-gluconate in the cytosol. 6-Phosphogluconolactonase (EC 3.1.1.31), encoded by llo:LLO_2806.
- 6-Phospho-D-gluconate => 2-Dehydro-3-deoxy-D-galactonate 6-phosphate + H2O in the cytosol. 6-Phospho-D-gluconate hydro-lyase(2-dehydro-3-deoxy-6-phospho-D-gluconate-forming) (EC 4.2.1.12), encoded by lcj:NCTC11976_00048.
- ribose-5-phosphate <=> D-Ribulose5-phosphate in the cytosol. 5-phosphoribose isomerase (EC 5.3.1.6), encoded by pcay:FRD00_24375 or lcj:NCTC11976_02206 or llo:LLO_3323.
- D-Ribulose5-phosphate <=> D-Xylulose5-phosphate in the cytosol. Erythrose-4-Phosphate Epimerase (EC 5.1.3.1), encoded by lcj:NCTC11976_01361.
- D-Xylulose5-phosphate + alpha-D-Ribose 5-phosphate <=> Sedoheptulose7-phosphate + Glyceraldehyde3-phosphate in the cytosol. Transketolase (EC 2.2.1.1), encoded by lcj:NCTC11976_00491.
- 2-Keto-3-deoxy-6-phosphogluconate <=> Pyruvate + Glyceraldehyde3-phosphate in the cytosol. 2-Dehydro-3-Deoxy-D-Gluconate-6-Phosphate D-Glyceraldehyde-3-Phosphate-Lyase (EC 4.1.2.-, 4.1.2.14), encoded by lcj:NCTC11976_00046 or llo:LLO_1955.
- deoxyribose-5-phosphate <=> Acetaldehyde + Glyceraldehyde3-phosphate in the cytosol. 2-Deoxy-D-Ribose-5-Phosphate Acetaldehyde-Lyase (D-Glyceraldehyde-3-Phosphate-Forming) (EC 4.1.2.4), encoded by tid:Thein_0176 or lcj:NCTC11976_02403.
- D-Xylulose5-phosphate + D-Erythrose4-phosphate <=> Glyceraldehyde3-phosphate + 6-O-phosphonato-beta-D-fructofuranose in the cytosol. D-Fructose 6-phosphate:D-glyceraldehyde-3-phosphate glycolaldehyde transferase (EC 2.2.1.1), encoded by lcj:NCTC11976_00491.
- Glyceraldehyde3-phosphate + Sedoheptulose7-phosphate <=> D-fructose-6-phosphate + D-Erythrose4-phosphate in the cytosol. Sedoheptulose-7-Phosphate:D-Glyceraldehyde-3-Phosphate Glyceronetransferase (EC 2.2.1.2), no gene assigned.
- Ribose 1-phosphate <=> alpha-D-Ribose 5-phosphate in the cytosol. Phosphoglucomutase (EC 5.4.2.2, 5.4.2.7), encoded by salx:SALLE_v1c03860 or lcj:NCTC11976_00158 or lcj:NCTC11976_03116.
- ATP + ribose-5-phosphate <=> AMP + H+ + PRPP in the cytosol. 5-phosphoribose pyrophosphorylase (EC 2.7.6.1), encoded by lcj:NCTC11976_02182 or lcj:NCTC11976_00204.
- deoxyribose-1-phosphate <=> deoxyribose-5-phosphate in the cytosol. 2-Deoxy-D-ribose 1-phosphate 1,5-phosphomutase (EC 5.4.2.7), encoded by lcj:NCTC11976_03116.
- beta-D-Glucose + NADP <=> Gluconolactone + NADPH + H+ in the cytosol. beta-D-Glucose:NADP+ 1-oxoreductase (EC 1.1.1.119, 1.1.1.47), encoded by lcj:NCTC11976_00901.
- NAD + beta-D-Glucose <=> NADH + H+ + Gluconolactone in the cytosol. beta-D-Glucose:NAD+ 1-oxoreductase (EC 1.1.1.118, 1.1.1.47), encoded by lcj:NCTC11976_00901.
- Q + ALPHA-D-GLUCOSE <=> Gluconolactone + QH2 in the cytosol. D-glucose:ubiquinone oxidoreductase (EC 1.1.5.2), encoded by scl:sce0774.

Subsystem: Pentose phosphate pathway